KBase model GCF_000190575.1: Vitamin B6 metabolism
Organism: Phocaeicola salanitronis DSM 18170
8 reactions and 7 genes.
The model file names no subsystems; reactions are grouped by the subsystem or pathway that their identifiers have in BiGG, VMH, KEGG or MetaCyc, so a group may be only a fragment of its pathway.

1. D-erythrose 4-phosphate:NAD+ oxidoreductase (rxn01331_c0), EC 1.2.1.72
   H2O + NAD + D-Erythrose4-phosphate -> NADH + 2 H+ + 4-Phosphoerythronate  (cytosol)
   Genes: BACSA_RS07180
   KEGG R01825

2. NAD-dependent threonine 4-phosphate dehydrogenase (rxn03951_c0), EC 1.1.1.262
   NAD + 4-(Phosphonooxy)-threonine <-> NADH + H+ + 2-Amino-3-oxo-4-phosphonooxybutyrate  (cytosol)
   Genes: BACSA_RS04065
   KEGG R05681

3. ATP:pyridoxal 5'-phosphotransferase (rxn00124_c0), EC 2.7.1.35
   ATP + Pyridoxal <-> ADP + Pyridoxal phosphate + H+  (cytosol)
   Genes: BACSA_RS03660
   KEGG R00174

4. O-Phospho-4-hydroxy-L-threonine phospho-lyase (adding water) (rxn03446_c0), EC 4.2.3.1
   H2O + 4-(Phosphonooxy)-threonine -> Phosphate + 4-Hydroxy-L-threonine  (cytosol)
   Genes: BACSA_RS06885
   KEGG R05086

5. ATP:pyridoxine 5'-phosphotransferase (rxn01396_c0), EC 2.7.1.-, 2.7.1.35
   ATP + Pyridoxol <-> ADP + H+ + Pyridoxine phosphate  (cytosol)
   Genes: BACSA_RS03660
   KEGG R01909

6. ATP:pyridoxal 5'-phosphotransferase (rxn01807_c0), EC 2.7.1.35
   ATP + PM <-> ADP + H+ + Pyridoxamine phosphate  (cytosol)
   Genes: BACSA_RS03660
   KEGG R02493

7. Pyridoxal 5-phosphate synthase (rxn05144_c0)
   L-Glutamine + Glyceraldehyde3-phosphate + D-Ribulose5-phosphate -> 3 H2O + Phosphate + Pyridoxal phosphate + L-Glutamate + H+  (cytosol)
   Genes: BACSA_RS10475 or BACSA_RS10470

8. O-Phospho-4-hydroxy-L-threonine:2-oxoglutarate aminotransferase (rxn03445_c0), EC 2.6.1.52
   2-Oxoglutarate + 4-(Phosphonooxy)-threonine <-> L-Glutamate + 2-Oxo-3-hydroxy-4-phosphobutanoate  (cytosol)
   Genes: BACSA_RS01125
   KEGG R05085

Genes: BACSA_RS07180, BACSA_RS04065, BACSA_RS03660, BACSA_RS06885, BACSA_RS10475, BACSA_RS10470, BACSA_RS01125